alpha-Linolenic acid metabolism in Limosilactobacillus reuteri
Subsystem of Lactobacillus reuteri strain 1366 (Tjmoutinho/Lactobacillus), a genome-scale metabolic model of Limosilactobacillus reuteri. It holds 3 reactions and 1 gene.
The model file names no subsystems; reactions are grouped by the subsystem or pathway that their identifiers have in BiGG, VMH, KEGG or MetaCyc, so a group may be only a fragment of its pathway.

- NAD + 3-Hydroxy-OPC8-CoA <-> NADH + H+ + 3-Oxo-OPC8-CoA in the cytosol. rxn07680 (EC 1.1.1.211, 1.1.1.35), encoded by 1598_._291_._peg_._512.
- NAD + 3-Hydroxy-OPC4-CoA <-> NADH + H+ + 3-Oxo-OPC4-CoA in the cytosol. rxn07688 (EC 1.1.1.211, 1.1.1.35), encoded by 1598_._291_._peg_._512.
- NAD + 3-Hydroxy-OPC6-CoA <-> NADH + H+ + 3-Oxo-OPC6-CoA in the cytosol. rxn07684 (EC 1.1.1.211, 1.1.1.35), encoded by 1598_._291_._peg_._512.